Tryptophan metabolism in an organism or community that the file does not name
Subsystem of Skeletal Muscle ['T3(81400)'] (ACabbia/tissueModels-distance), a genome-scale metabolic model of an organism or community that the file does not name. It holds 14 reactions and 21 genes.
The model file names no subsystems; reactions are grouped by the subsystem or pathway that their identifiers have in BiGG, VMH, KEGG or MetaCyc, so a group may be only a fragment of its pathway.

- (5-hydroxyindol-3-yl)acetaldehyde + H2O + dioxygen => (5-hydroxyindol-3-yl)acetic acid + hydrogen peroxide + H+ in the cytoplasm. 5-Hydroxyindoleacetaldehyde:oxygen oxidoreductase (EC 1.2.3.1), encoded by HGNC:553.
- FAD + glutaryl-CoA(5-) + H+ => crotonoyl-CoA(4-) + CO2 + FADH2(2-) in the mitochondrion. glutaryl-CoA dehydrogenase (mitochondria) (EC 1.3.8.6, 1.3.99.7), encoded by HGNC:4189.
- (S)-3-hydroxybutanoyl-CoA(4-) <=> crotonoyl-CoA(4-) + H2O in the mitochondrion. 3-hydroxyacyl-CoA dehydratase (3-hydroxybutanoyl-CoA) (mitochondria) (EC 4.2.1.150, 4.2.1.17, 4.2.1.55), encoded by HGNC:3151 or (HGNC:4801 and HGNC:4803) or HGNC:890.
- acetoacetyl-CoA(4-) + H+ + NADH(2-) <=> (S)-3-hydroxybutanoyl-CoA(4-) + NAD(1-) in the mitochondrion. 3-hydroxyacyl-CoA dehydrogenase (acetoacetyl-CoA) (mitochondria) (EC 1.1.1.35), encoded by HGNC:4799 or HGNC:4800 or (HGNC:4801 and HGNC:4803).
- acetoacetyl-CoA(4-) + H+ + NADH(2-) <=> (S)-3-hydroxybutanoyl-CoA(4-) + NAD(1-) in the peroxisome. 3-hydroxyacyl-CoA dehydrogenase (acetoacetyl-CoA) (peroxisome) (EC 1.1.1.35), encoded by HGNC:3247 or HGNC:5213.
- (S)-3-hydroxybutanoyl-CoA(4-) <=> crotonoyl-CoA(4-) + H2O in the peroxisome. 3-hydroxyacyl-CoA dehydratase (3-hydroxybutanoyl-CoA) (perioxisome) (EC 4.2.1.150, 4.2.1.17, 4.2.1.55), encoded by HGNC:3149 or HGNC:3247.
- dioxygen + 5,6,7,8-tetrahydrobiopterin + L-tryptophan => 5-hydroxy-L-tryptophan + 4a-hydroxytetrahydrobiopterin in the cytoplasm. L-Tryptophan,tetrahydrobiopterin:oxygen oxidoreductase (5-hydroxylating), encoded by HGNC:12008 or HGNC:20692.
- dioxygen + L-tryptophan => N-formyl-L-kynurenine in the cytoplasm. L-Tryptophan:oxygen 2,3-oxidoreductase (decyclizing) (EC 1.13.11.11, 1.13.11.52), encoded by HGNC:11708 or HGNC:27269 or HGNC:6059.
- N-formyl-L-kynurenine + H2O => L-kynurenine + formate + H+ in the cytoplasm. N-Formyl-L-kynurenine amidohydrolase (EC 3.5.1.9), encoded by HGNC:20910.
- L-kynurenine + H2O => L-alanine + anthranilate + H+ in the cytoplasm. kynureninase (EC 3.7.1.3), encoded by HGNC:6469.
- H2O + N-formylanthranilate <=> anthranilate + formate + H+ in the cytoplasm. N-Formylanthranilate amidohydrolase Tryptophan metabolism EC:3.5.1.9, encoded by HGNC:20910.
- N-formyl-L-kynurenine + H2O => L-alanine + H+ + N-formylanthranilate in the cytoplasm. L-Formylkynurenine hydrolase (EC 3.7.1.3), encoded by HGNC:6469.
- glutaryl-CoA(5-) + H+ + coenzyme Q10 => crotonoyl-CoA(4-) + CO2 + ubiquinol-10 in the mitochondrion. Glutaryl-CoA:(acceptor) 2,3-oxidoreductase (decarboxylating) Fatty acid metabolism EC:1.3.99.7, encoded by HGNC:4189.
- 3-hydroxykynurenine-O-beta-D-glucoside + glutathionate(1-) <=> glutathionyl-3-hydroxykynurenine glucoside + H2O in the mitochondrion. RE2443, encoded by HGNC:16906 or HGNC:4643 or HGNC:7061.